A KEGG organism pathway
Organism: Rhodococcus sp. WAY2 (Prokaryotes > Bacteria > Actinomycetota > Rhodococcus)
The steps and any description are KEGG's general ones. This genome's genes are matched to them by orthology.
Only part of this genome's gene assignments is listed here. (part 2 of 2)

Further reactions
  D-Fructose 6-phosphate <=> D-Fructose 1,6-bisphosphate. Diphosphate + D-Fructose 6-phosphate <=> Orthophosphate + D-Fructose 1,6-bisphosphate (R00764, EC 2.7.1.90). Catalysed by ATP-dependent phosphofructokinase / diphosphate-dependent phosphofructokinase: pfkA.
  D-Ribose 5-phosphate <=> 5-Phospho-alpha-D-ribose 1-diphosphate. ATP + D-Ribose 5-phosphate <=> AMP + 5-Phospho-alpha-D-ribose 1-diphosphate (R01049, EC 2.7.6.1). Catalysed by ribose-phosphate pyrophosphokinase: glmU (GFS60_04996), prs (GFS60_06543).
  Hydrogen sulfide + O-Acetyl-L-serine <=> Acetate + L-Cysteine. O-Acetyl-L-serine + Hydrogen sulfide <=> L-Cysteine + Acetate (R00897, EC 2.5.1.47). Catalysed by cysteine synthase: cysK (GFS60_01715).
  L-Serine <=> 5,10-Methylenetetrahydromethanopterin. L-Serine + 5,6,7,8-Tetrahydromethanopterin <=> 5,10-Methylenetetrahydromethanopterin + Glycine + H2O (R09099, EC 2.1.2.1). Catalysed by glycine hydroxymethyltransferase: glyA.
  2-Phospho-D-glycerate <=> 3-Phospho-D-glycerate (R01518, EC 5.4.2.11). Catalysed by 2,3-bisphosphoglycerate-dependent phosphoglycerate mutase: gpmA (GFS60_01677).
  alpha-D-Glucose 6-phosphate <=> beta-D-Fructose 6-phosphate (R02740, EC 5.3.1.9). Catalysed by glucose-6-phosphate isomerase: pgi.
  Toluate <=> cis-1,2-Dihydroxy-4-methylcyclohexa-3,5-diene-1-carboxylate. Toluate + Oxygen + NADPH + H+ <=> cis-1,2-Dihydroxy-4-methylcyclohexa-3,5-diene-1-carboxylate + NADP+ (R05291, EC 1.14.12.-). Catalysed by benzoate/toluate 1,2-dioxygenase subunit alpha: benA; benzoate/toluate 1,2-dioxygenase subunit beta: benB; benzoate/toluate 1,2-dioxygenase reductase component: benC.
  cis-1,2-Dihydroxy-4-methylcyclohexa-3,5-diene-1-carboxylate <=> 4-Methylcatechol. cis-1,2-Dihydroxy-4-methylcyclohexa-3,5-diene-1-carboxylate + NADP+ <=> 4-Methylcatechol + CO2 + NADPH + H+ (R05293, EC 1.3.1.67). Catalysed by dihydroxycyclohexadiene carboxylate dehydrogenase: benD.
  Homogentisate <=> 4-Maleylacetoacetate. Homogentisate + Oxygen <=> 4-Maleylacetoacetate (R02519, EC 1.13.11.5). Catalysed by homogentisate 1,2-dioxygenase: hmgA (GFS60_04024).
  Benzene-1,2,4-triol <=> 2-Maleylacetate. Benzene-1,2,4-triol + Oxygen <=> 2-Maleylacetate (R03891, EC 1.13.11.37). Catalysed by hydroxyquinol 1,2-dioxygenase: catA (GFS60_02992).
  Benzene-1,2,4-triol <=> 3-Hydroxy-cis,cis-muconate. Benzene-1,2,4-triol + Oxygen <=> 3-Hydroxy-cis,cis-muconate (R04061, EC 1.13.11.37). Catalysed by hydroxyquinol 1,2-dioxygenase: catA.
  2,5-Dihydroxybenzoate <=> Maleylpyruvate. 2,5-Dihydroxybenzoate + Oxygen <=> Maleylpyruvate (R02656, EC 1.13.11.4). Catalysed by gentisate 1,2-dioxygenase: gdoA (GFS60_04357), gdoA (GFS60_04388).
  3,4-Dihydroxybenzoate <=> 3-Carboxy-cis,cis-muconate. 3,4-Dihydroxybenzoate + Oxygen <=> 3-Carboxy-cis,cis-muconate (R01631, EC 1.13.11.3). Catalysed by protocatechuate 3,4-dioxygenase, alpha subunit: pcaG (GFS60_02414); protocatechuate 3,4-dioxygenase, beta subunit: pcaH (GFS60_02415).
  4-Hydroxybenzoate <=> 3,4-Dihydroxybenzoate. 4-Hydroxybenzoate + Oxygen + NADPH + H+ <=> 3,4-Dihydroxybenzoate + NADP+ + H2O (R01298, EC 1.14.13.2). Catalysed by p-hydroxybenzoate 3-monooxygenase: pobA (GFS60_03775).
  Benzoate <=> (1R,6S)-1,6-Dihydroxycyclohexa-2,4-diene-1-carboxylate. Benzoate + NADPH + H+ + Oxygen <=> (1R,6S)-1,6-Dihydroxycyclohexa-2,4-diene-1-carboxylate + NADP+ (R05622, EC 1.14.12.10). Catalysed by benzoate/toluate 1,2-dioxygenase subunit alpha: benA; benzoate/toluate 1,2-dioxygenase subunit beta: benB; benzoate/toluate 1,2-dioxygenase reductase component: benC.
  2,3-Dihydroxytoluene <=> 2-Hydroxy-6-keto-2,4-heptadienoate. 2,3-Dihydroxytoluene + Oxygen <=> 2-Hydroxy-6-keto-2,4-heptadienoate (R04089, EC 1.13.11.2). Catalysed by catechol 2,3-dioxygenase: catE.
  S-(Hydroxymethyl)glutathione <=> S-Formylglutathione. S-(Hydroxymethyl)glutathione + NAD+ <=> S-Formylglutathione + NADH + H+ (R06983, EC 1.1.1.284). Catalysed by S-(hydroxymethyl)glutathione dehydrogenase / alcohol dehydrogenase: GFS60_04432.
  Methylamine <=> N-Methyl-L-glutamate. Methylamine + L-Glutamate <=> Ammonia + N-Methyl-L-glutamate (R01586, EC 2.1.1.21). Catalysed by methylamine---glutamate N-methyltransferase subunit A: glxB (GFS60_01878); methylamine---glutamate N-methyltransferase subunit B: glxC (GFS60_01879); methylamine---glutamate N-methyltransferase subunit C: glxD (GFS60_01880).
  Toluene <=> 3-Cresol. Toluene + Oxygen + NADPH + H+ <=> 3-Cresol + NADP+ + H2O (R03562, EC 1.14.13.-). Catalysed by toluene monooxygenase system protein A: tmoA; toluene monooxygenase system ferredoxin subunit: tmoC; toluene monooxygenase system protein E: tmoE.
  Toluene <=> 4-Cresol. Toluene + NADH + H+ + Oxygen <=> 4-Cresol + NAD+ + H2O (R05666, EC 1.14.13.236). Catalysed by toluene monooxygenase system protein A: tmoA; toluene monooxygenase system ferredoxin subunit: tmoC; toluene monooxygenase system protein E: tmoE.
  D-Gluconic acid <=> 6-Phospho-D-gluconate. ATP + D-Gluconic acid <=> ADP + 6-Phospho-D-gluconate (R01737, EC 2.7.1.12). Catalysed by gluconokinase: gntK (GFS60_03973).
  2-Dehydro-3-deoxy-D-gluconate <=> (4S)-4,6-Dihydroxy-2,5-dioxohexanoate. 2-Dehydro-3-deoxy-D-gluconate + NAD+ <=> (4S)-4,6-Dihydroxy-2,5-dioxohexanoate + NADH + H+ (R01542, EC 1.1.1.127). Catalysed by 2-dehydro-3-deoxy-D-gluconate 5-dehydrogenase: kduD (GFS60_04552).
  2-Oxohept-3-enedioate <=> 2,4-Dihydroxyhept-2-enedioate. 2-Oxohept-3-enedioate + H2O <=> 2,4-Dihydroxyhept-2-enedioate (R04132, EC 4.2.1.-). Catalysed by 2-oxo-hept-3-ene-1,7-dioate hydratase: bphE (GFS60_07476).
  3-Hydroxypimeloyl-CoA <=> 3-Oxopimeloyl-CoA. 3-Hydroxypimeloyl-CoA + NAD+ <=> 3-Oxopimeloyl-CoA + NADH + H+ (R05305, EC 1.1.1.35). Catalysed by 3-hydroxyacyl-CoA dehydrogenase / enoyl-CoA hydratase / 3-hydroxybutyryl-CoA epimerase: fadB.
  3-Oxopimeloyl-CoA <=> Glutaryl-CoA. 3-Oxopimeloyl-CoA + CoA <=> Glutaryl-CoA + Acetyl-CoA (R05586, EC 2.3.1.16). Catalysed by acetyl-CoA acyltransferase: fadA, GFS60_06096, GFS60_07068.
  Xanthine <=> Urate. Xanthine + NAD+ + H2O <=> Urate + NADH + H+ (R02103, EC 1.17.1.4). Catalysed by xanthine dehydrogenase YagR molybdenum-binding subunit: yagR (GFS60_03074); xanthine dehydrogenase YagS FAD-binding subunit: yagS (GFS60_03075); xanthine dehydrogenase YagT iron-sulfur-binding subunit: yagT (GFS60_03076).
  Urate <=> 5-Hydroxyisourate. Urate + Oxygen + H2O <=> 5-Hydroxyisourate + Hydrogen peroxide (R02106, EC 1.7.3.3). Catalysed by urate oxidase: pucL (GFS60_00835).
  5-Hydroxyisourate <=> 5-Hydroxy-2-oxo-4-ureido-2,5-dihydro-1H-imidazole-5-carboxylate. 5-Hydroxyisourate + H2O <=> 5-Hydroxy-2-oxo-4-ureido-2,5-dihydro-1H-imidazole-5-carboxylate (R06601, EC 3.5.2.17). Catalysed by 5-hydroxyisourate hydrolase: pucM (GFS60_00836).
  (S)-Allantoin <=> Allantoate. (S)-Allantoin + H2O <=> Allantoate (R02425, EC 3.5.2.5). Catalysed by allantoinase: puuE (GFS60_00841).
  Allantoate <=> (S)-Ureidoglycolate + Urea. Allantoate + H2O <=> (S)-Ureidoglycolate + Urea (R02422, EC 3.5.3.4). Catalysed by allantoicase: alc (GFS60_00842).
  Urea <=> HCO3- + Ammonia. Urea + 2 H2O <=> HCO3- + 2 Ammonia (R13420, EC 3.5.1.5). Catalysed by urease subunit alpha: ureC (GFS60_04929).
  1,3,7-Trimethyluric acid <=> 3,6,8-Trimethylallantoin. 1,3,7-Trimethyluric acid + Oxygen + 2 H2O <=> 3,6,8-Trimethylallantoin + CO2 + Hydrogen peroxide (R07981, EC 1.7.3.3). Catalysed by urate oxidase: pucL.
  Acrylamide <=> Acrylonitrile. Acrylamide <=> Acrylonitrile + H2O (R05379, EC 4.2.1.84). Catalysed by nitrile hydratase subunit alpha: nthA (GFS60_06082); nitrile hydratase subunit beta: nthB (GFS60_06081).
  O-Succinyl-L-homoserine + Hydrogen sulfide <=> L-Homocysteine + Succinate (R01288, EC 2.5.1.48, 2.5.1.-). Catalysed by cystathionine gamma-synthase: cth (GFS60_05029); O-succinylhomoserine sulfhydrylase: metZ (GFS60_01519).
  3-Oxoadipate <=> 2-Maleylacetate. 3-Oxoadipate + NAD+ <=> 2-Maleylacetate + NADH + H+ (R02988, EC 1.3.1.32). Catalysed by maleylacetate reductase: GFS60_04455.
  3-Oxoadipate <=> 2-Maleylacetate. 3-Oxoadipate + NADP+ <=> 2-Maleylacetate + NADPH + H+ (R02989, EC 1.3.1.32). Catalysed by maleylacetate reductase: GFS60_04455.
  D-Glucose 1-phosphate <=> UDP-glucose. UTP + D-Glucose 1-phosphate <=> Diphosphate + UDP-glucose (R00289, EC 2.7.7.9). Catalysed by UTP--glucose-1-phosphate uridylyltransferase: galU (GFS60_04882).
  UDP-glucose <=> UDP-glucuronate. UDP-glucose + H2O + 2 NAD+ <=> UDP-glucuronate + 2 NADH + 2 H+ (R00286, EC 1.1.1.22). Catalysed by UDPglucose 6-dehydrogenase: ugd (GFS60_03097), ugd (GFS60_04682).
  Ethanol <=> Acetaldehyde. Ethanol + NAD+ <=> Acetaldehyde + NADH + H+ (R00754, EC 1.1.1.1). Catalysed by S-(hydroxymethyl)glutathione dehydrogenase / alcohol dehydrogenase: GFS60_04432.
  D-Fructose 1-phosphate <=> Glycerone phosphate. D-Fructose 1-phosphate <=> Glycerone phosphate + D-Glyceraldehyde (R02568, EC 4.1.2.13). Catalysed by fructose-bisphosphate aldolase, class II: fba.
  beta-D-Glucose <=> beta-D-Glucose 6-phosphate. Polyphosphate + beta-D-Glucose <=> Polyphosphate + beta-D-Glucose 6-phosphate (R02187, EC 2.7.1.63). Catalysed by polyphosphate glucokinase: ppgK (GFS60_05921).
  alpha-D-Glucose <=> alpha-D-Glucose 6-phosphate. Polyphosphate + alpha-D-Glucose <=> Polyphosphate + alpha-D-Glucose 6-phosphate (R02189, EC 2.7.1.63). Catalysed by polyphosphate glucokinase: ppgK.
  D-Glucose 1-phosphate <=> alpha-D-Glucose 6-phosphate (R00959, EC 5.4.2.2). Catalysed by phosphoglucomutase: pgm (GFS60_05621).
  Butanal <=> Butanoyl-CoA. Butanal + CoA + NAD+ <=> Butanoyl-CoA + NADH + H+ (R01172, EC 1.2.1.10). Catalysed by acetaldehyde dehydrogenase: bphG.
  myo-Inositol <=> 2,4,6/3,5-Pentahydroxycyclohexanone. myo-Inositol + NAD+ <=> 2,4,6/3,5-Pentahydroxycyclohexanone + NADH + H+ (R01183, EC 1.1.1.18). Catalysed by myo-inositol 2-dehydrogenase / D-chiro-inositol 1-dehydrogenase: iolG (GFS60_02400).
  2,4,6/3,5-Pentahydroxycyclohexanone <=> 3D-3,5/4-Trihydroxycyclohexane-1,2-dione. 2,4,6/3,5-Pentahydroxycyclohexanone <=> 3D-3,5/4-Trihydroxycyclohexane-1,2-dione + H2O (R02782, EC 4.2.1.44). Catalysed by inosose dehydratase: iolE (GFS60_02401).
  2-Deoxy-5-keto-D-gluconic acid <=> 2-Deoxy-5-keto-D-gluconic acid 6-phosphate. 2-Deoxy-5-keto-D-gluconic acid + ATP <=> 2-Deoxy-5-keto-D-gluconic acid 6-phosphate + ADP (R05661, EC 2.7.1.92). Catalysed by 5-dehydro-2-deoxygluconokinase: iolC (GFS60_02404).
  Benzoyl phosphate <=> Benzoate. Benzoyl phosphate + H2O <=> Benzoate + Orthophosphate (R01421, EC 3.6.1.7). Catalysed by acylphosphatase: acyP (GFS60_05737).
  Cholesterol <=> Cholest-4-en-3-one. Cholesterol + Oxygen <=> Cholest-4-en-3-one + Hydrogen peroxide (R01459, EC 1.1.3.6). Catalysed by cholesterol oxidase: GFS60_01795.
  Delta4-Dafachronic acid <=> (25S)-3-Oxocholest-4-en-26-oyl-CoA. ATP + Delta4-Dafachronic acid + CoA <=> AMP + Diphosphate + (25S)-3-Oxocholest-4-en-26-oyl-CoA (R10770, EC 6.2.1.42). Catalysed by 3-oxocholest-4-en-26-oate---CoA ligase: fadD (GFS60_01018).
  (25R)-3-Oxocholest-4-en-26-oate <=> (25R)-3-Oxocholest-4-en-26-oyl-CoA. (25R)-3-Oxocholest-4-en-26-oate + ATP + CoA <=> (25R)-3-Oxocholest-4-en-26-oyl-CoA + AMP + Diphosphate (R13461, EC 6.2.1.42). Catalysed by 3-oxocholest-4-en-26-oate---CoA ligase: fadD.
  L-Homoserine <=> O-Phospho-L-homoserine. ATP + L-Homoserine <=> ADP + O-Phospho-L-homoserine (R01771, EC 2.7.1.39). Catalysed by homoserine kinase: thrB (GFS60_02288).
  O-Phospho-L-homoserine <=> L-Threonine. O-Phospho-L-homoserine + H2O <=> L-Threonine + Orthophosphate (R01466, EC 4.2.3.1). Catalysed by threonine synthase: thrC (GFS60_02287).
  L-Homoserine <=> L-Aspartate 4-semialdehyde. L-Homoserine + NAD+ <=> L-Aspartate 4-semialdehyde + NADH + H+ (R01773, EC 1.1.1.3). Catalysed by homoserine dehydrogenase: hom (GFS60_02286).
  L-Homoserine <=> L-Aspartate 4-semialdehyde. L-Homoserine + NADP+ <=> L-Aspartate 4-semialdehyde + NADPH + H+ (R01775, EC 1.1.1.3). Catalysed by homoserine dehydrogenase: hom.
  L-Homoserine <=> O-Succinyl-L-homoserine. Succinyl-CoA + L-Homoserine <=> CoA + O-Succinyl-L-homoserine (R01777, EC 2.3.1.46). Catalysed by homoserine O-acetyltransferase/O-succinyltransferase: metX (GFS60_05443).
  3,4-Dihydroxy-9,10-secoandrosta-1,3,5(10)-triene-9,17-dione <=> 3-Hydroxy-5,9,17-trioxo-4,5:9,10-disecoandrosta-1(10),2-dien-4-oate. 3,4-Dihydroxy-9,10-secoandrosta-1,3,5(10)-triene-9,17-dione + Oxygen <=> 3-Hydroxy-5,9,17-trioxo-4,5:9,10-disecoandrosta-1(10),2-dien-4-oate (R04597, EC 1.13.11.25). Catalysed by 3,4-dihydroxy-9,10-secoandrosta-1,3,5(10)-triene-9,17-dione 4,5-dioxygenase: bphC (GFS60_00125), bphC (GFS60_00257), bphC (GFS60_00870).
  4-Hydroxyphenylacetate <=> 3,4-Dihydroxyphenylacetate. 4-Hydroxyphenylacetate + Oxygen + NADH + H+ <=> 3,4-Dihydroxyphenylacetate + NAD+ + H2O (R02698, EC 1.14.14.9). Catalysed by flavin reductase (NADH): hpaC (GFS60_00941).
  N-Succinyl-LL-2,6-diaminoheptanedioate <=> LL-2,6-Diaminoheptanedioate. N-Succinyl-LL-2,6-diaminoheptanedioate + H2O <=> Succinate + LL-2,6-Diaminoheptanedioate (R02734, EC 3.5.1.18). Catalysed by succinyl-diaminopimelate desuccinylase: dapE (GFS60_05176).
  LL-2,6-Diaminoheptanedioate <=> meso-2,6-Diaminoheptanedioate (R02735, EC 5.1.1.7). Catalysed by diaminopimelate epimerase: dapF (GFS60_05871).
  meso-2,6-Diaminoheptanedioate <=> L-Lysine. meso-2,6-Diaminoheptanedioate <=> L-Lysine + CO2 (R00451, EC 4.1.1.20). Catalysed by diaminopimelate decarboxylase: lysA (GFS60_02285), GFS60_06603.
  D-Fructose <=> D-Fructose 1-phosphate. Protein N(pi)-phospho-L-histidine + D-Fructose <=> Protein histidine + D-Fructose 1-phosphate (R03232, EC 2.7.1.202). Catalysed by fructose PTS system EIIBC or EIIC component: furA (GFS60_05877).
  2-Carboxy-2,5-dihydro-5-oxofuran-2-acetate <=> 3-Carboxy-cis,cis-muconate (R03307, EC 5.5.1.2). Catalysed by 3-carboxy-cis,cis-muconate cycloisomerase: pcaB (GFS60_02413).
  2-Carboxy-2,5-dihydro-5-oxofuran-2-acetate <=> 2-Oxo-2,3-dihydrofuran-5-acetate. 2-Carboxy-2,5-dihydro-5-oxofuran-2-acetate <=> 2-Oxo-2,3-dihydrofuran-5-acetate + CO2 (R03470, EC 4.1.1.44). Catalysed by 3-oxoadipate enol-lactonase / 4-carboxymuconolactone decarboxylase: pcaC.
  D-Allose 6-phosphate <=> D-Allulose 6-phosphate (R09030, EC 5.3.1.6). Catalysed by ribose 5-phosphate isomerase B: rpiB.
  7-Methyl-3-oxo-6-octenoyl-CoA <=> 5-Methylhex-4-enoyl-CoA + Acetyl-CoA. 7-Methyl-3-oxo-6-octenoyl-CoA + CoA <=> 5-Methylhex-4-enoyl-CoA + Acetyl-CoA (R08091, EC 2.3.1.16). Catalysed by acetyl-CoA acyltransferase: fadA, GFS60_06096, GFS60_07068.
  (2E)-5-Methylhexa-2,4-dienoyl-CoA <=> 3-Hydroxy-5-methylhex-4-enoyl-CoA. (2E)-5-Methylhexa-2,4-dienoyl-CoA + H2O <=> 3-Hydroxy-5-methylhex-4-enoyl-CoA (R08093, EC 4.2.1.17). Catalysed by enoyl-CoA hydratase: paaF; 3-hydroxyacyl-CoA dehydrogenase / enoyl-CoA hydratase / 3-hydroxybutyryl-CoA epimerase: fadB.
  3-Hydroxy-5-methylhex-4-enoyl-CoA <=> 5-Methyl-3-oxo-4-hexenoyl-CoA. 3-Hydroxy-5-methylhex-4-enoyl-CoA + NAD+ <=> 5-Methyl-3-oxo-4-hexenoyl-CoA + NADH + H+ (R08094, EC 1.1.1.35). Catalysed by 3-hydroxyacyl-CoA dehydrogenase / enoyl-CoA hydratase / 3-hydroxybutyryl-CoA epimerase: fadB.
  5-Methyl-3-oxo-4-hexenoyl-CoA <=> 3-Methylcrotonyl-CoA. 5-Methyl-3-oxo-4-hexenoyl-CoA + CoA <=> 3-Methylcrotonyl-CoA + Acetyl-CoA (R08095, EC 2.3.1.16). Catalysed by acetyl-CoA acyltransferase: fadA, GFS60_06096, GFS60_07068.
  4-Hydroxyphenylglyoxylate <=> 4-Hydroxybenzaldehyde. 4-Hydroxyphenylglyoxylate <=> 4-Hydroxybenzaldehyde + CO2 (R02672, EC 4.1.1.7). Catalysed by benzoylformate decarboxylase: mdlC (GFS60_04564).
  2-Chloromaleylacetate <=> 2-Maleylacetate. 2-Chloromaleylacetate + NADH <=> 2-Maleylacetate + NAD+ + Cl- (R05355, EC 1.3.1.32). Catalysed by maleylacetate reductase: GFS60_04455.
  O-Phospho-L-serine <=> 3-Phosphonooxypyruvate. O-Phospho-L-serine + 2-Oxoglutarate <=> 3-Phosphonooxypyruvate + L-Glutamate (R04173, EC 2.6.1.52). Catalysed by phosphoserine aminotransferase: serC (GFS60_01429).
  2,3,4,5-Tetrahydrodipicolinate <=> (2S,4S)-4-Hydroxy-2,3,4,5-tetrahydrodipicolinate. 2,3,4,5-Tetrahydrodipicolinate + NAD+ + H2O <=> (2S,4S)-4-Hydroxy-2,3,4,5-tetrahydrodipicolinate + NADH + H+ (R04198, EC 1.17.1.8). Catalysed by 4-hydroxy-tetrahydrodipicolinate reductase: dapB (GFS60_05833).
  2,3,4,5-Tetrahydrodipicolinate <=> (2S,4S)-4-Hydroxy-2,3,4,5-tetrahydrodipicolinate. 2,3,4,5-Tetrahydrodipicolinate + NADP+ + H2O <=> (2S,4S)-4-Hydroxy-2,3,4,5-tetrahydrodipicolinate + NADPH + H+ (R04199, EC 1.17.1.8). Catalysed by 4-hydroxy-tetrahydrodipicolinate reductase: dapB.
  3-Chloro-cis,cis-muconate <=> Protoanemonin. 3-Chloro-cis,cis-muconate <=> Protoanemonin + Hydrochloric acid + CO2 (R05390, EC 5.5.1.1). Catalysed by muconate cycloisomerase: catB.
  2-Bromomaleylacetate <=> 2-Maleylacetate. 2-Bromomaleylacetate + NADH + H+ <=> 2-Maleylacetate + NAD+ + Bromide (R07781, EC 1.3.1.32). Catalysed by maleylacetate reductase: GFS60_04455.
  2,3,4,5-Tetrahydrodipicolinate <=> N-Succinyl-2-L-amino-6-oxoheptanedioate. Succinyl-CoA + 2,3,4,5-Tetrahydrodipicolinate + H2O <=> CoA + N-Succinyl-2-L-amino-6-oxoheptanedioate (R04365, EC 2.3.1.117). Catalysed by 2,3,4,5-tetrahydropyridine-2,6-dicarboxylate N-succinyltransferase: dapD (GFS60_05175).
  N-Succinyl-LL-2,6-diaminoheptanedioate <=> N-Succinyl-2-L-amino-6-oxoheptanedioate. N-Succinyl-LL-2,6-diaminoheptanedioate + 2-Oxoglutarate <=> N-Succinyl-2-L-amino-6-oxoheptanedioate + L-Glutamate (R04475, EC 2.6.1.17). Catalysed by acetylornithine/N-succinyldiaminopimelate aminotransferase: argD (GFS60_02815).
  3-Sulfocatechol <=> 2-Hydroxymuconate. 3-Sulfocatechol + Oxygen + H2O <=> 2-Hydroxymuconate + Sulfite (R07795, EC 1.13.11.2). Catalysed by catechol 2,3-dioxygenase: catE.
  Chloroacetaldehyde <=> Chloroacetic acid. Chloroacetaldehyde + NAD+ + H2O <=> Chloroacetic acid + NADH + H+ (R05286, EC 1.2.1.3). Catalysed by aldehyde dehydrogenase (NAD+): GFS60_04093, GFS60_06545.
  4-Methylmuconolactone <=> 3-Methyl-cis,cis-hexadienedioate (R05300, EC 5.5.1.1). Catalysed by muconate cycloisomerase: catB.
  trans-3-Chloro-2-propene-1-ol <=> trans-3-Chloroallyl aldehyde. trans-3-Chloro-2-propene-1-ol + NAD+ <=> trans-3-Chloroallyl aldehyde + NADH + H+ (R05233, EC 1.1.1.1). Catalysed by S-(hydroxymethyl)glutathione dehydrogenase / alcohol dehydrogenase: GFS60_04432.
  trans-3-Chloroallyl aldehyde <=> trans-3-Chloroacrylic acid. trans-3-Chloroallyl aldehyde + H2O <=> trans-3-Chloroacrylic acid + 2 H+ (R05237, EC 1.2.1.3). Catalysed by aldehyde dehydrogenase (NAD+): GFS60_04093, GFS60_06545.
  cis-3-Chloro-2-propene-1-ol <=> cis-3-Chloroallyl aldehyde. cis-3-Chloro-2-propene-1-ol + NAD+ <=> cis-3-Chloroallyl aldehyde + NADH + H+ (R05234, EC 1.1.1.1). Catalysed by S-(hydroxymethyl)glutathione dehydrogenase / alcohol dehydrogenase: GFS60_04432.
  cis-3-Chloroallyl aldehyde <=> cis-3-Chloroacrylic acid. cis-3-Chloroallyl aldehyde + H2O <=> cis-3-Chloroacrylic acid + 2 H+ (R05238, EC 1.2.1.3). Catalysed by aldehyde dehydrogenase (NAD+): GFS60_04093, GFS60_06545.
  3-Vinylcatechol <=> 2-Hydroxy-6-oxoocta-2,4,7-trienoate. 3-Vinylcatechol + Oxygen <=> 2-Hydroxy-6-oxoocta-2,4,7-trienoate (R05404, EC 1.13.11.2). Catalysed by catechol 2,3-dioxygenase: catE.
  Phenylacetaldehyde <=> Phenylacetic acid. Phenylacetaldehyde + NAD+ + H2O <=> Phenylacetic acid + NADH + H+ (R02536, EC 1.2.1.39, 1.2.1.5). Catalysed by aldehyde dehydrogenase (NAD(P)+): GFS60_02067; phenylacetaldehyde dehydrogenase: GFS60_03802.
  Phenylacetaldehyde <=> Phenylacetic acid. Phenylacetaldehyde + NADP+ + H2O <=> Phenylacetic acid + NADPH + H+ (R02537, EC 1.2.1.5). Catalysed by aldehyde dehydrogenase (NAD(P)+): GFS60_02067.
  Benzoylacetyl-CoA <=> Benzoyl-CoA. Benzoylacetyl-CoA + CoA <=> Benzoyl-CoA + Acetyl-CoA (R05506, EC 2.3.1.16). Catalysed by acetyl-CoA acyltransferase: fadA, GFS60_06096, GFS60_07068.
  3-(2,3-Dihydroxyphenyl)propanoate <=> 2-Hydroxy-6-oxonona-2,4-diene-1,9-dioate. 3-(2,3-Dihydroxyphenyl)propanoate + Oxygen <=> 2-Hydroxy-6-oxonona-2,4-diene-1,9-dioate (R04376, EC 1.13.11.16). Catalysed by 2,3-dihydroxyphenylpropionate 1,2-dioxygenase: GFS60_06284.
  Phenylpropanoate <=> cis-3-(Carboxy-ethyl)-3,5-cyclo-hexadiene-1,2-diol. Phenylpropanoate + Oxygen + NADH + H+ <=> cis-3-(Carboxy-ethyl)-3,5-cyclo-hexadiene-1,2-diol + NAD+ (R06782, EC 1.14.12.19). Catalysed by 3-phenylpropionate/trans-cinnamate dioxygenase subunit alpha: bphA1a; 3-phenylpropionate/trans-cinnamate dioxygenase subunit beta: bphA2a; 3-phenylpropionate/trans-cinnamate dioxygenase ferredoxin component: hcaC, GFS60_05099, bphA3.
  2-Hydroxy-6-oxo-octa-2,4-dienoate <=> 2-Hydroxy-2,4-pentadienoate + Propanoate. 2-Hydroxy-6-oxo-octa-2,4-dienoate + H2O <=> 2-Hydroxy-2,4-pentadienoate + Propanoate (R05366, EC 3.7.1.-). Catalysed by 2-hydroxy-6-oxo-octa-2,4-dienoate hydrolase: etbD (GFS60_07488).
  Vinyl chloride <=> Chloroethylene oxide. Vinyl chloride + NADH + H+ + Oxygen <=> Chloroethylene oxide + NAD+ + H2O (R11901, EC 1.14.13.69). Catalysed by alkene monooxygenase coupling protein: mmoB.
  4-Chlorocatechol <=> 3-Chloro-cis,cis-muconate. 4-Chlorocatechol + Oxygen <=> 3-Chloro-cis,cis-muconate (R04258, EC 1.13.11.1). Catalysed by catechol 1,2-dioxygenase: catA.
  4-Chlorocatechol <=> 5-Chloro-2-hydroxymuconic semialdehyde. 4-Chlorocatechol + Oxygen <=> 5-Chloro-2-hydroxymuconic semialdehyde (R05406, EC 1.13.11.2). Catalysed by catechol 2,3-dioxygenase: catE.
  Urea-1-carboxylate <=> CO2. Urea-1-carboxylate + H2O <=> 2 CO2 + 2 Ammonia (R00005, EC 3.5.1.54). Catalysed by allophanate hydrolase: atzF (GFS60_01616).
  Phenanthrene-3,4-diol <=> 2-Hydroxy-2H-benzo[h]chromene-2-carboxylate. Phenanthrene-3,4-diol + Oxygen <=> 2-Hydroxy-2H-benzo[h]chromene-2-carboxylate (R05650, EC 1.13.11.-). Catalysed by extradiol dioxygenase: bphC (GFS60_06789).
  2,5-Dichloro-4-oxohex-2-enedioate <=> 2-Chloro-3-oxoadipate. 2,5-Dichloro-4-oxohex-2-enedioate + 2 NADH + 2 H+ <=> 2-Chloro-3-oxoadipate + Hydrochloric acid + 2 NAD+ (R06848, EC 1.3.1.32). Catalysed by maleylacetate reductase: GFS60_04455.
  1-Hydroxymethylnaphthalene <=> 1-Naphthaldehyde. 1-Hydroxymethylnaphthalene + NAD+ <=> 1-Naphthaldehyde + NADH + H+ (R06917, EC 1.1.1.1). Catalysed by S-(hydroxymethyl)glutathione dehydrogenase / alcohol dehydrogenase: GFS60_04432.
  (2-Naphthyl)methanol <=> 2-Naphthaldehyde. (2-Naphthyl)methanol + NAD+ <=> 2-Naphthaldehyde + NADH + H+ (R06927, EC 1.1.1.1). Catalysed by S-(hydroxymethyl)glutathione dehydrogenase / alcohol dehydrogenase: GFS60_04432.
  Phenylacetonitrile <=> 2-Phenylacetamide. Phenylacetonitrile + H2O <=> 2-Phenylacetamide (R07854, EC 4.2.1.84). Catalysed by nitrile hydratase subunit alpha: nthA; nitrile hydratase subunit beta: nthB.
  alpha-Oxo-benzeneacetic acid <=> Benzaldehyde. alpha-Oxo-benzeneacetic acid <=> Benzaldehyde + CO2 (R01764, EC 4.1.1.7). Catalysed by benzoylformate decarboxylase: mdlC.
  Bromoxynil <=> 3,5-Dibromo-4-hydroxybenzamide. Bromoxynil + H2O <=> 3,5-Dibromo-4-hydroxybenzamide (R07780, EC 4.2.1.84). Catalysed by nitrile hydratase subunit alpha: nthA; nitrile hydratase subunit beta: nthB.
  Benzonitrile <=> Benzamide. Benzonitrile + H2O <=> Benzamide (R05596, EC 4.2.1.84). Catalysed by nitrile hydratase subunit alpha: nthA; nitrile hydratase subunit beta: nthB.
  2,4-Diamino-6-nitrotoluene <=> 2,4-Diamino-6-hydroxylaminotoluene (R08034, EC 1.12.99.6). Catalysed by hydrogenase small subunit: hyaA (GFS60_00903).
  2-Fluorobenzoate <=> 2-Fluorocyclohexadiene-cis,cis-1,2-diol-1-carboxylate. 2-Fluorobenzoate + NADH + H+ + Oxygen <=> 2-Fluorocyclohexadiene-cis,cis-1,2-diol-1-carboxylate + NAD+ (R08100, EC 1.14.12.10). Catalysed by benzoate/toluate 1,2-dioxygenase subunit alpha: benA; benzoate/toluate 1,2-dioxygenase subunit beta: benB; benzoate/toluate 1,2-dioxygenase reductase component: benC.
  2-Fluorobenzoate <=> 6-Fluorocyclohexadiene-cis,cis-1,2-diol-1-carboxylate. 2-Fluorobenzoate + NADH + H+ + Oxygen <=> 6-Fluorocyclohexadiene-cis,cis-1,2-diol-1-carboxylate + NAD+ (R08101, EC 1.14.12.10). Catalysed by benzoate/toluate 1,2-dioxygenase subunit alpha: benA; benzoate/toluate 1,2-dioxygenase subunit beta: benB; benzoate/toluate 1,2-dioxygenase reductase component: benC.
  3-Fluorocatechol <=> 2-Fluoro-cis,cis-muconate. 3-Fluorocatechol + Oxygen <=> 2-Fluoro-cis,cis-muconate (R08114, EC 1.13.11.1). Catalysed by catechol 1,2-dioxygenase: catA.
  4-Fluorocatechol <=> 3-Fluoro-cis,cis-muconate. 4-Fluorocatechol + Oxygen <=> 3-Fluoro-cis,cis-muconate (R08115, EC 1.13.11.1). Catalysed by catechol 1,2-dioxygenase: catA.
  3-Fluoro-cis,cis-muconate <=> 4-Fluoromuconolactone (R08116, EC 5.5.1.1). Catalysed by muconate cycloisomerase: catB.
  3-Fluorobenzoate <=> 3-Fluorocyclohexadiene-cis,cis-1,2-diol-1-carboxylate. 3-Fluorobenzoate + NADH + Oxygen + H+ <=> 3-Fluorocyclohexadiene-cis,cis-1,2-diol-1-carboxylate + NAD+ (R08108, EC 1.14.12.10). Catalysed by benzoate/toluate 1,2-dioxygenase subunit alpha: benA; benzoate/toluate 1,2-dioxygenase subunit beta: benB; benzoate/toluate 1,2-dioxygenase reductase component: benC.
  3-Fluorocyclohexadiene-cis,cis-1,2-diol-1-carboxylate <=> 3-Fluorocatechol. 3-Fluorocyclohexadiene-cis,cis-1,2-diol-1-carboxylate + NAD+ <=> 3-Fluorocatechol + NADH + CO2 + H+ (R08111, EC 1.3.1.25). Catalysed by dihydroxycyclohexadiene carboxylate dehydrogenase: benD.
  3-Fluorobenzoate <=> 5-Fluorocyclohexadiene-cis,cis-1,2-diol-1-carboxylate. 3-Fluorobenzoate + NADH + H+ + Oxygen <=> 5-Fluorocyclohexadiene-cis,cis-1,2-diol-1-carboxylate + NAD+ (R08109, EC 1.14.12.10). Catalysed by benzoate/toluate 1,2-dioxygenase subunit alpha: benA; benzoate/toluate 1,2-dioxygenase subunit beta: benB; benzoate/toluate 1,2-dioxygenase reductase component: benC.
  5-Fluorocyclohexadiene-cis,cis-1,2-diol-1-carboxylate <=> 4-Fluorocatechol. 5-Fluorocyclohexadiene-cis,cis-1,2-diol-1-carboxylate + NAD+ <=> 4-Fluorocatechol + NADH + CO2 + H+ (R08112, EC 1.3.1.25). Catalysed by dihydroxycyclohexadiene carboxylate dehydrogenase: benD.
  4-Fluorobenzoate <=> 4-Fluorocyclohexadiene-cis,cis-1,2-diol-1-carboxylate. 4-Fluorobenzoate + NADH + H+ + Oxygen <=> 4-Fluorocyclohexadiene-cis,cis-1,2-diol-1-carboxylate + NAD+ (R08110, EC 1.14.12.10). Catalysed by benzoate/toluate 1,2-dioxygenase subunit alpha: benA; benzoate/toluate 1,2-dioxygenase subunit beta: benB; benzoate/toluate 1,2-dioxygenase reductase component: benC.
  4-Fluorocyclohexadiene-cis,cis-1,2-diol-1-carboxylate <=> 4-Fluorocatechol. 4-Fluorocyclohexadiene-cis,cis-1,2-diol-1-carboxylate + NAD+ <=> 4-Fluorocatechol + NADH + CO2 + H+ (R08113, EC 1.3.1.25). Catalysed by dihydroxycyclohexadiene carboxylate dehydrogenase: benD.
  Tetrachlorocatechol <=> Tetrachloro-cis,cis-muconate. Tetrachlorocatechol + Oxygen <=> Tetrachloro-cis,cis-muconate (R09134, EC 1.13.11.1). Catalysed by catechol 1,2-dioxygenase: catA.
  2,3,5-Trichloromaleylacetate <=> 2,4-Dichloro-3-oxoadipate. 2,3,5-Trichloromaleylacetate + 2 NADH + 2 H+ <=> 2,4-Dichloro-3-oxoadipate + 2 NAD+ + Hydrochloric acid (R09137, EC 1.3.1.32). Catalysed by maleylacetate reductase: GFS60_04455.
  2,3,5-Trichloromaleylacetate <=> 2,4-Dichloro-3-oxoadipate. 2,3,5-Trichloromaleylacetate + 2 NADPH + 2 H+ <=> 2,4-Dichloro-3-oxoadipate + 2 NADP+ + Hydrochloric acid (R09138, EC 1.3.1.32). Catalysed by maleylacetate reductase: GFS60_04455.
  2-Chloro-5-methylmaleylacetate <=> 5-Methylmaleylacetate. 2-Chloro-5-methylmaleylacetate + NADH + H+ <=> 5-Methylmaleylacetate + NAD+ + Hydrochloric acid (R09223, EC 1.3.1.32). Catalysed by maleylacetate reductase: GFS60_04455.
  5-Methylmaleylacetate <=> 2-Methyl-3-oxoadipate. 5-Methylmaleylacetate + NADH + H+ <=> 2-Methyl-3-oxoadipate + NAD+ (R09224, EC 1.3.1.32). Catalysed by maleylacetate reductase: GFS60_04455.
  Methanesulfonic acid <=> Sulfite. Methanesulfonic acid + NADH + H+ + Oxygen <=> Formaldehyde + NAD+ + Sulfite + H2O (R09513, EC 1.14.13.111). Catalysed by toluene monooxygenase system ferredoxin subunit: tmoC.
  1D-chiro-Inositol <=> 1-Keto-D-chiro-inositol. 1D-chiro-Inositol + NAD+ <=> 1-Keto-D-chiro-inositol + NADH + H+ (R09951, EC 1.1.1.369). Catalysed by myo-inositol 2-dehydrogenase / D-chiro-inositol 1-dehydrogenase: iolG.
  Butane <=> 1-Butanol. Butane + NADH + H+ + Oxygen <=> 1-Butanol + NAD+ + H2O (R11448, EC 1.14.13.230). Catalysed by butane monooxygenase alpha subunit: mmoX (GFS60_07611).
  3,24-Dioxocholest-4-en-26-oyl-CoA <=> 3-Oxochol-4-en-24-oyl-CoA. 3,24-Dioxocholest-4-en-26-oyl-CoA + CoA <=> 3-Oxochol-4-en-24-oyl-CoA + Propanoyl-CoA (R13467, EC 2.3.1.16). Catalysed by acetyl-CoA acyltransferase: fadA, GFS60_06096, GFS60_07068.
  3,22-Dioxochol-4-en-24-oyl-CoA <=> 3-Oxopregnene-20-carboxyl-CoA. 3,22-Dioxochol-4-en-24-oyl-CoA + CoA <=> 3-Oxopregnene-20-carboxyl-CoA + Acetyl-CoA (R13471, EC 2.3.1.16). Catalysed by acetyl-CoA acyltransferase: fadA, GFS60_06096, GFS60_07068.
  3-Oxo-4,17-pregnadiene-20-carboxyl-CoA <=> 17-Hydroxy-3-oxo-4-pregnene-20-carboxyl-CoA. 3-Oxo-4,17-pregnadiene-20-carboxyl-CoA + H2O <=> 17-Hydroxy-3-oxo-4-pregnene-20-carboxyl-CoA (R13473, EC 4.2.1.-). Catalysed by 3-oxo-4,17-pregnadiene-20-carboxyl-CoA hydratase beta subunit: GFS60_00247, GFS60_00819.
  3-[(3aS,4S,5R,7aS)-5-Hydroxy-7a-methyl-1-oxooctahydro-1H-inden-4-yl]-3-oxopropanoyl-CoA <=> (3aS,4S,5R,7aS)-5-Hydroxy-7a-methyl-1-oxooctahydro-1H-indene-4-carboxyl-CoA + Acetyl-CoA. 3-[(3aS,4S,5R,7aS)-5-Hydroxy-7a-methyl-1-oxooctahydro-1H-inden-4-yl]-3-oxopropanoyl-CoA + CoA <=> (3aS,4S,5R,7aS)-5-Hydroxy-7a-methyl-1-oxooctahydro-1H-indene-4-carboxyl-CoA + Acetyl-CoA (R13479, EC 2.3.1.16). Catalysed by acetyl-CoA acyltransferase: fadA, GFS60_06096, GFS60_07068.
  9-Carboxy-6-methyl-3,7-dioxononanoyl-CoA <=> 7-Carboxy-4-methyl-5-oxoheptanoyl-CoA. 9-Carboxy-6-methyl-3,7-dioxononanoyl-CoA + CoA <=> 7-Carboxy-4-methyl-5-oxoheptanoyl-CoA + Acetyl-CoA (R13483, EC 2.3.1.16). Catalysed by acetyl-CoA acyltransferase: fadA, GFS60_06096, GFS60_07068.

Other genes on the map
  fadE (GFS60_00892): 5OH-HIP-CoA dehydrogenase [K28221; EC 1.3.99.-]
  GFS60_01078: Enoyl-CoA hydratase [K28232; EC 4.2.1.-]

The pathway described above: Microbial metabolism in diverse environments - Rhodococcus sp. WAY2
KEGG pathway rhwy01120

Modules complete in this genome
  Ectoine biosynthesis, aspartate => ectoine (M00033)
  Formaldehyde assimilation, ribulose monophosphate pathway (M00345)
  Pentose phosphate pathway, oxidative phase, glucose-6P => ribulose-5P (M00006)
  Pentose phosphate pathway, non-oxidative phase, fructose-6P => ribose-5P (M00007)
  Entner-Doudoroff pathway, glucose-6P => glyceraldehyde-3P + pyruvate (M00008)
  Assimilatory sulfate reduction, sulfate => H2S (M00176)
  Benzoate degradation, benzoate => catechol / methylbenzoate => methylcatechol (M00551)
  Catechol ortho-cleavage, catechol => 3-oxoadipate (M00568)
  Phosphate acetyltransferase-acetate kinase pathway, acetyl-CoA => acetate (M00579)
  CAM (Crassulacean acid metabolism), dark (M00168)
